BY (cumbof/muODE): pyruvate fermentation to acetate II
Organism: an organism or community that the file does not name
4 reactions and 8 genes.

- Pyruvate + NAD + CoA → CO2 + NADH + Acetyl-CoA in the cytosol. pyruvate:NAD+ 2-oxidoreductase (CoA-acetylating) (EC 1.8.1.4), encoded by CM170637_1_1184 or CM170637_1_1883 or CM170637_1_1885 or CM170637_1_3894 or CM170637_1_4987.
- Phosphate + Acetyl-CoA ⇌ CoA + Acetylphosphate in the cytosol. acetyl-CoA:phosphate acetyltransferase (EC 2.3.1.8), encoded by CM170637_1_523.
- ATP + Acetate ⇌ ADP + Acetylphosphate in the cytosol. ATP:acetate phosphotransferase (EC 2.7.2.1), encoded by CM170637_1_3831 or CM170637_1_522.
- ATP + Propionate ⇌ ADP + Propionyl phosphate in the cytosol. ATP:propanoate phosphotransferase (EC 2.7.2.15, 2.7.2.1), encoded by CM170637_1_3831 or CM170637_1_522.